One subsystem of AGORA2 Escherichia coli 96 0109, a genome-scale metabolic model of Escherichia coli 96 0109, version 2.01: 4 reactions and 2 genes.

1. Coniferyl aldehyde:NADP oxidoreductase
   Coniferaldehyde + Water + Nicotinamide adenine dinucleotide phosphate ⇌ Ferulate + 2 proton + Nicotinamide adenine dinucleotide phosphate - reduced  (cytosol)
   Genes: WP_001299679.1 or BE05_RS10035

2. Coniferyl aldehyde:NAD oxidoreductase
   Coniferaldehyde + Water + Nicotinamide adenine dinucleotide ⇌ Ferulate + 2 proton + Nicotinamide adenine dinucleotide - reduced  (cytosol)
   Genes: BE05_RS10035 or WP_001299679.1

3. sinapoyl aldehyde:NADP oxidoreductase
   Water + Nicotinamide adenine dinucleotide phosphate + Sinapaldehyde ⇌ 2 proton + Nicotinamide adenine dinucleotide phosphate - reduced + Sinapate  (cytosol)
   Genes: WP_001299679.1 or BE05_RS10035

4. sinapoyl aldehyde:NAD oxidoreductase
   Water + Nicotinamide adenine dinucleotide + Sinapaldehyde ⇌ 2 proton + Nicotinamide adenine dinucleotide - reduced + Sinapate  (cytosol)
   Genes: WP_001299679.1 or BE05_RS10035

Subsystem: Phenylpropanoid biosynthesis